AGORA2 Staphylococcus aureus subsp aureus 21178: Starch and sucrose metabolism
Organism: Staphylococcus aureus subsp aureus 21178
5 reactions and 4 genes.

reaction | equation | compartment | EC | gene rule | PMID
FFSD: beta-fructofuranosidase | Water + Sucrose 6-phosphate -> D-Fructose + D-Glucose 6-phosphate | cytosol | 3.2.1.26 | - | -
MALT: Alpha-Glucosidase | Water + Maltose -> 2 D-glucose | cytosol | 3.2.1.20 | SA21178_RS05395 | -
MALT6PH: maltose-6-phosphate hydrolase | Water + Maltose 6-phosphate -> D-Glucose 6-phosphate + D-glucose | cytosol | 3.2.1.122 | - | -
MALTATr: maltose O-acetyltransferase | Acetyl-CoA + Maltose <-> Acetyl-maltose + Coenzyme A | cytosol | 2.3.1.79 | SA21178_RS08885 or SA21178_RS15785 | -
TRE6PH: trehalose-6-phosphate hydrolase | Water + alpha,alpha-Trehalose 6-phosphate -> D-Glucose 6-phosphate + D-glucose | cytosol | 3.2.1.93 | SA21178_RS14190 | -